47715.587 (emmamglass/ProbioticsAndWomensHealth): Methane metabolism
Organism: Lacticaseibacillus rhamnosus
7 reactions and 15 genes.
The model file names no subsystems; reactions are grouped by the subsystem or pathway that their identifiers have in BiGG, VMH, KEGG or MetaCyc, so a group may be only a fragment of its pathway.
The model names genes by KEGG entries, such as lrl:LC705_00403. These are probably homologs, not this organism's own genes.

1. Fructose-Bisphosphate Aldolase, Putative, EC 4.1.2.13
   Glyceraldehyde3-phosphate + Glycerone-phosphate <=> D-fructose-1,6-bisphosphate  (cytosol)
   Genes: lrl:LC705_00403 or lrc:LOCK908_0403 or lrh:LGG_00193 or lro:LOCK900_0376 or lrh:LGG_02751 or lrl:LC705_00412 or lrh:LGG_00524 or lrh:LGG_02756

2. Fructose-1,6-Bisphosphatase, Putative / D-Fructose-1,6-Bisphosphate 1-Phosphohydrolase, Putative / Fbpase, Putative, EC 3.1.3.11
   D-fructose-1,6-bisphosphate + H2O <=> D-fructose-6-phosphate + Phosphate  (cytosol)
   Genes: lrh:LGG_02032

3. D-Arabino-Hex-3-Ulose-6-Phosphate Isomerase, EC 5.3.1.27
   D-arabino-6-Phospho-hex-3-ulose <=> D-fructose-6-phosphate  (cytosol)
   Genes: lcs:LCBD_0454

4. Phosphofructokinase, EC 2.7.1.11
   ATP + D-fructose-6-phosphate <=> ADP + H+ + D-fructose-1,6-bisphosphate  (cytosol)
   Genes: lrh:LGG_01374

5. 5,10-methylenetetrahydromethanopterin:glycine hydroxymethyltransferase, EC 2.1.2.-, 2.1.2.1
   H4MPT + L-Serine <=> 5,10-Methylenetetrahydromethanopterin + H2O + Glycine  (cytosol)
   Genes: lrh:LGG_01174 or aji:C0Z10_10315

6. (2S)-Lactyl-2-Diphospho-5'-Guanosine:7,8-Didemethyl-8-Hydroxy-5-Deazariboflavin Lactylphosphotransferase, EC 2.7.8.28
   7,8-didemethyl-8-hydroxy-5-deazariboflavin + lactyl-(2)-diphospho-(5')-guanosine => 10-[(2S,3S,4R)-5-{[(1S)-1-carboxylatoethyl phosphonato]oxy}-2,3,4-trihydroxypentyl]-8-hydroxy- 2,4-dioxo-2H,3H,4H,10H-pyrimido[4,5-b]quinolin-3-ide + H+ + GMP  (cytosol)
   Genes: msi:Msm_0974

7. S-FORMYLGLUTATHIONE-HYDROLASE-RXN, EC 3.1.2.12
   S-Formylglutathione + H2O <=> GSH + Formate + H+  (cytosol)
   Genes: ahg:AHOG_17100